Transport, periplasmatic in Salmonella enterica subsp enterica serovar Enteritidis str 629164 37 (part 2 of 2)
Subsystem of AGORA2 Salmonella enterica subsp enterica serovar Enteritidis str 629164 37, a genome-scale metabolic model of Salmonella enterica subsp enterica serovar Enteritidis str 629164 37, version 2.01. It holds 406 reactions.

200. Gly-Cys diffusion extracellular to periplasm
   Gly-Cys [extracellular space] <-> Gly-Cys [periplasm]

201. Gly-Cys ABC transporter, periplasmatic
   ATP [cytosol] + Gly-Cys [periplasm] + H2O [cytosol] -> ADP [cytosol] + Gly-Cys [cytosol] + H+ [cytosol] + phosphate [cytosol]

202. Glycerol diffusion extracellular to periplasm
   Glycerol [extracellular space] <-> Glycerol [periplasm]

203. Glycerol Transport via Channel, periplasmatic
   Glycerol [cytosol] <-> Glycerol [periplasm]

204. Glycyl-L-glutamine diffusion extracellular to periplasm
   Glycyl-L-glutamine [extracellular space] <-> Glycyl-L-glutamine [periplasm]

205. Glycyl-L-glutamine transport via ABC system, periplasmatic
   ATP [cytosol] + Glycyl-L-glutamine [periplasm] + H2O [cytosol] -> ADP [cytosol] + Glycyl-L-glutamine [cytosol] + H+ [cytosol] + phosphate [cytosol]

206. Glycyl-L-glutamate diffusion extracellular to periplasm
   Glycyl-L-glutamate [extracellular space] <-> Glycyl-L-glutamate [periplasm]

207. Glycyl-L-glutamate transport via ABC system, periplasmatic
   ATP [cytosol] + Glycyl-L-glutamate [periplasm] + H2O [cytosol] -> ADP [cytosol] + Glycyl-L-glutamate [cytosol] + H+ [cytosol] + phosphate [cytosol]

208. Glycylleucine diffusion extracellular to periplasm
   Glycylleucine [extracellular space] <-> Glycylleucine [periplasm]

209. Transport of Glycylleucine by the Apical Pept1 Amino Acid Transporters, periplasmatic
   Glycylleucine [periplasm] + H+ [periplasm] -> Glycylleucine [cytosol] + H+ [cytosol]

210. Glycyl-L-methionine diffusion extracellular to periplasm
   Glycyl-L-methionine [extracellular space] <-> Glycyl-L-methionine [periplasm]

211. Glycyl-L-methionine transport via ABC system, periplasmatic
   ATP [cytosol] + Glycyl-L-methionine [periplasm] + H2O [cytosol] -> ADP [cytosol] + Glycyl-L-methionine [cytosol] + H+ [cytosol] + phosphate [cytosol]

212. Glycylphenylalanine diffusion extracellular to periplasm
   Glycylphenylalanine [extracellular space] <-> Glycylphenylalanine [periplasm]

213. Glycyl-L-phenylalanine transport via ABC system, periplasmatic
   ATP [cytosol] + Glycylphenylalanine [periplasm] + H2O [cytosol] -> ADP [cytosol] + Glycylphenylalanine [cytosol] + H+ [cytosol] + phosphate [cytosol]

214. Glycylproline diffusion extracellular to periplasm
   Glycylproline [extracellular space] <-> Glycylproline [periplasm]

215. Glycyl-L-proline transport via ABC system, periplasmatic
   ATP [cytosol] + Glycylproline [periplasm] + H2O [cytosol] -> ADP [cytosol] + Glycylproline [cytosol] + H+ [cytosol] + phosphate [cytosol]

216. Glycyl-L-tyrosine diffusion extracellular to periplasm
   Glycyl-L-tyrosine [extracellular space] <-> Glycyl-L-tyrosine [periplasm]

217. Glycyl-L-tyrosine transport via ABC system, periplasmatic
   ATP [cytosol] + Glycyl-L-tyrosine [periplasm] + H2O [cytosol] -> ADP [cytosol] + Glycyl-L-tyrosine [cytosol] + H+ [cytosol] + phosphate [cytosol]

218. Glycine diffusion extracellular to periplasm
   Glycine [extracellular space] <-> Glycine [periplasm]

219. Glycine Reversible Transport via Proton Symport, periplasmatic
   Glycine [periplasm] + H+ [periplasm] <-> Glycine [cytosol] + H+ [cytosol]

220. Water diffusion extracellular to periplasm
   H2O [extracellular space] <-> H2O [periplasm]

221. H2O Transport via Diffusion, periplasmatic
   H2O [periplasm] <-> H2O [cytosol]

222. Hydrogen sulfide diffusion extracellular to periplasm
   Hydrogen sulfide [extracellular space] <-> Hydrogen sulfide [periplasm]

223. h2s transport (diffusion), periplasmatic
   Hydrogen sulfide [periplasm] <-> Hydrogen sulfide [cytosol]

224. Hexadecanoate (n-C16:0) diffusion extracellular to periplasm
   Hexadecanoate (n-C16:0) [extracellular space] <-> Hexadecanoate (n-C16:0) [periplasm]

225. Hexadecanoate transport via proton symport, periplasmatic
   H+ [periplasm] + Hexadecanoate (n-C16:0) [periplasm] -> H+ [cytosol] + Hexadecanoate (n-C16:0) [cytosol]

226. Mercury (Hg+2) ABC transporter, periplasmatic
   ATP [cytosol] + H2O [cytosol] + Hg2+ [cytosol] -> ADP [cytosol] + H+ [cytosol] + Hg2+ [periplasm] + phosphate [cytosol]

227. Hg2+ diffusion extracellular to periplasm
   Hg2+ [extracellular space] <-> Hg2+ [periplasm]

228. L-histidine diffusion extracellular to periplasm
   L-histidine [extracellular space] <-> L-histidine [periplasm]

229. Transport of L-Histidine by Y+ Transporter, periplasmatic
   L-histidine [cytosol] <-> L-histidine [periplasm]

230. L-histidine transport via ABC system, periplasmatic, EC 3.6.3.21
   ATP [cytosol] + H2O [cytosol] + L-histidine [periplasm] -> ADP [cytosol] + H+ [cytosol] + L-histidine [cytosol] + phosphate [cytosol]

231. L histidine transport in via proton symport, periplasmatic
   H+ [periplasm] + L-histidine [periplasm] -> H+ [cytosol] + L-histidine [cytosol]

232. Hypoxanthine diffusion extracellular to periplasm
   Hypoxanthine [extracellular space] <-> Hypoxanthine [periplasm]

233. Hypoxanthine Transport, periplasmatic
   Hypoxanthine [periplasm] <-> Hypoxanthine [cytosol]

234. proton diffusion extracellular to periplasm
   H+ [extracellular space] <-> H+ [periplasm]

235. L-Idonate diffusion extracellular to periplasm
   L-Idonate [extracellular space] <-> L-Idonate [periplasm]

236. L-idonate transport via proton symport, reversible, periplasmatic, EC 3.6.3
   H+ [periplasm] + L-Idonate [periplasm] <-> H+ [cytosol] + L-Idonate [cytosol]

237. L-isoleucine diffusion extracellular to periplasm
   L-isoleucine [extracellular space] <-> L-isoleucine [periplasm]

238. L-isoleucine transport via ABC system, periplasmatic
   ATP [cytosol] + H2O [cytosol] + L-isoleucine [periplasm] -> ADP [cytosol] + H+ [cytosol] + L-isoleucine [cytosol] + phosphate [cytosol]

239. L-isoleucine reversible transport via proton symport, periplasmatic
   H+ [periplasm] + L-isoleucine [periplasm] <-> H+ [cytosol] + L-isoleucine [cytosol]

240. Isoniazid diffusion extracellular to periplasm
   Isoniazid [extracellular space] <-> Isoniazid [periplasm]

241. Isoniazid permease, periplasmatic
   Isoniazid [periplasm] <-> Isoniazid [cytosol]

242. potassium diffusion extracellular to periplasm
   potassium [extracellular space] <-> potassium [periplasm]

243. potassium transport via uniport reversible (facilitated diffusion), periplasmatic
   potassium [periplasm] <-> potassium [cytosol]

244. potassium proton antiporter irreversible, periplasmatic
   H+ [periplasm] + potassium [cytosol] -> H+ [cytosol] + potassium [periplasm]

245. D-lactate diffusion extracellular to periplasm
   D-lactate [extracellular space] <-> D-lactate [periplasm]

246. D-Lactate Transport via Proton Symport, periplasmatic
   H+ [periplasm] + D-lactate [periplasm] <-> H+ [cytosol] + D-lactate [cytosol]

247. L-lactate diffusion extracellular to periplasm
   L-lactate [extracellular space] <-> L-lactate [periplasm]

248. L-Lactate Reversible Transport via Proton Symport, periplasmatic
   H+ [periplasm] + L-lactate [periplasm] <-> H+ [cytosol] + L-lactate [cytosol]

249. L-leucine diffusion extracellular to periplasm
   L-leucine [extracellular space] <-> L-leucine [periplasm]

250. L-leucine transport via ABC system, periplasmatic
   ATP [cytosol] + H2O [cytosol] + L-leucine [periplasm] -> ADP [cytosol] + H+ [cytosol] + L-leucine [cytosol] + phosphate [cytosol]

251. L-leucine reversible transport via proton symport, periplasmatic
   H+ [periplasm] + L-leucine [periplasm] <-> H+ [cytosol] + L-leucine [cytosol]

252. Maltohexaose diffusion extracellular to periplasm
   Maltohexaose [extracellular space] <-> Maltohexaose [periplasm]

253. maltohexaose transport via ABC system, periplasmatic
   ATP [cytosol] + H2O [cytosol] + Maltohexaose [periplasm] -> ADP [cytosol] + H+ [cytosol] + Maltohexaose [cytosol] + phosphate [cytosol]

254. maltotriose diffusion extracellular to periplasm
   maltotriose [extracellular space] <-> maltotriose [periplasm]

255. Maltotriose transport via ABC system, periplasmatic, EC 3.6.3
   ATP [cytosol] + H2O [cytosol] + maltotriose [periplasm] -> ADP [cytosol] + H+ [cytosol] + maltotriose [cytosol] + phosphate [cytosol]

256. Maltose diffusion extracellular to periplasm
   Maltose [extracellular space] <-> Maltose [periplasm]

257. maltose transport via ABC system, periplasmatic, EC 3.6.3.19
   ATP [cytosol] + H2O [cytosol] + Maltose [periplasm] -> ADP [cytosol] + H+ [cytosol] + Maltose [cytosol] + phosphate [cytosol]

258. maltose transport via PEP:Pyr PTS, periplasmatic
   Maltose [periplasm] + Phosphoenolpyruvate [cytosol] -> Maltose 6-phosphate [cytosol] + Pyruvate [cytosol]

259. (S)-malate(2-) diffusion extracellular to periplasm
   L-malate [extracellular space] <-> L-malate [periplasm]

260. na1[c]/malate symporter, periplasmatic
   L-malate [periplasm] + Sodium [periplasm] <-> L-malate [cytosol] + Sodium [cytosol]

261. L-malate reversible transport via proton symport, periplasmatic
   H+ [periplasm] + L-malate [periplasm] <-> H+ [cytosol] + L-malate [cytosol]

262. Malate transport via proton symport (2 H), periplasmatic
   2 H+ [periplasm] + L-malate [periplasm] -> 2 H+ [cytosol] + L-malate [cytosol]

263. D-Mannose 6-phosphate diffusion extracellular to periplasm
   D-Mannose 6-phosphate [extracellular space] <-> D-Mannose 6-phosphate [periplasm]

264. Mannose-6-phosphate transport via phosphate antiport, periplasmatic
   D-Mannose 6-phosphate [periplasm] + 2 phosphate [cytosol] -> D-Mannose 6-phosphate [cytosol] + 2 phosphate [periplasm]

265. mannotriose (beta-1,4) diffusion extracellular to periplasm
   mannotriose (beta-1,4) [extracellular space] <-> mannotriose (beta-1,4) [periplasm]

266. mannotriose transport via ABC transporter, periplasmatic
   ATP [cytosol] + H2O [cytosol] + mannotriose (beta-1,4) [periplasm] -> ADP [cytosol] + H+ [cytosol] + mannotriose (beta-1,4) [cytosol] + phosphate [cytosol]

267. D-Mannose diffusion extracellular to periplasm
   D-Mannose [extracellular space] <-> D-Mannose [periplasm]

268. mannose transport via ABC transporter, periplasmatic
   ATP [cytosol] + H2O [cytosol] + D-Mannose [periplasm] -> ADP [cytosol] + H+ [cytosol] + D-Mannose [cytosol] + phosphate [cytosol]

269. D-mannose transport via PEP:Pyr PTS, periplasmatic
   D-Mannose [periplasm] + Phosphoenolpyruvate [cytosol] -> D-Mannose 6-phosphate [cytosol] + Pyruvate [cytosol]

270. Melibiose diffusion extracellular to periplasm
   Melibiose [extracellular space] <-> Melibiose [periplasm]

271. melibiose transport via ABC system (import), periplasmatic
   ATP [cytosol] + H2O [cytosol] + Melibiose [periplasm] -> ADP [cytosol] + H+ [cytosol] + Melibiose [cytosol] + phosphate [cytosol]

272. Melibiose transport in via symport, reversible, periplasmatic
   H+ [periplasm] + Melibiose [periplasm] <-> H+ [cytosol] + Melibiose [cytosol]

273. methanol diffusion extracellular to periplasm
   methanol [extracellular space] <-> methanol [periplasm]

274. Methanol Diffusion, periplasmatic
   methanol [periplasm] <-> methanol [cytosol]

275. L-methionyl-L-alanine diffusion extracellular to periplasm
   L-methionyl-L-alanine [extracellular space] <-> L-methionyl-L-alanine [periplasm]

276. L-methionyl-L-alanine transport via ABC system, periplasmatic
   ATP [cytosol] + H2O [cytosol] + L-methionyl-L-alanine [periplasm] -> ADP [cytosol] + H+ [cytosol] + L-methionyl-L-alanine [cytosol] + phosphate [cytosol]

277. L-methionine-R-sulfoxide diffusion extracellular to periplasm
   L-methionine-R-sulfoxide [extracellular space] <-> L-methionine-R-sulfoxide [periplasm]

278. L-methionine R-oxide transport via ABC system, periplasmatic
   ATP [cytosol] + H2O [cytosol] + L-methionine-R-sulfoxide [periplasm] -> ADP [cytosol] + H+ [cytosol] + L-methionine-R-sulfoxide [cytosol] + phosphate [cytosol]

279. L-Methionine Sulfoxide diffusion extracellular to periplasm
   L-Methionine Sulfoxide [extracellular space] <-> L-Methionine Sulfoxide [periplasm]

280. L-methionine S-oxide transport via ABC system, periplasmatic
   ATP [cytosol] + H2O [cytosol] + L-Methionine Sulfoxide [periplasm] -> ADP [cytosol] + H+ [cytosol] + L-Methionine Sulfoxide [cytosol] + phosphate [cytosol]

281. D-Methionine diffusion extracellular to periplasm
   D-Methionine [extracellular space] <-> D-Methionine [periplasm]

282. D-methionine transport via ABC system, periplasmatic
   ATP [cytosol] + H2O [cytosol] + D-Methionine [periplasm] -> ADP [cytosol] + H+ [cytosol] + D-Methionine [cytosol] + phosphate [cytosol]

283. L-methionine diffusion extracellular to periplasm
   L-methionine [extracellular space] <-> L-methionine [periplasm]

284. L-methionine transport via ABC system, periplasmatic
   ATP [cytosol] + H2O [cytosol] + L-methionine [periplasm] -> ADP [cytosol] + H+ [cytosol] + L-methionine [cytosol] + phosphate [cytosol]

285. magnesium diffusion extracellular to periplasm
   magnesium [extracellular space] <-> magnesium [periplasm]

286. magnesium transport via ABC system, periplasmatic
   ATP [cytosol] + H2O [cytosol] + magnesium [periplasm] -> ADP [cytosol] + H+ [cytosol] + magnesium [cytosol] + phosphate [cytosol]

287. magnesium transport in/out via permease (no H+), periplasmatic
   magnesium [cytosol] <-> magnesium [periplasm]

288. Menaquinone Secretion/ Uptake (Menaquinone 8), periplasmatic
   Menaquinone 8 [cytosol] <-> Menaquinone 8 [periplasm]

289. Menaquinone 8 diffusion extracellular to periplasm
   Menaquinone 8 [extracellular space] <-> Menaquinone 8 [periplasm]

290. Mn2+ diffusion extracellular to periplasm
   Mn2+ [extracellular space] <-> Mn2+ [periplasm]

291. manganese transport via ABC system, periplasmatic
   ATP [cytosol] + H2O [cytosol] + Mn2+ [periplasm] -> ADP [cytosol] + H+ [cytosol] + Mn2+ [cytosol] + phosphate [cytosol]

292. manganese transport in via proton symport, periplasmatic
   H+ [periplasm] + Mn2+ [periplasm] -> H+ [cytosol] + Mn2+ [cytosol]

293. D-Mannitol diffusion extracellular to periplasm
   D-Mannitol [extracellular space] <-> D-Mannitol [periplasm]

294. mannitol transport via PEP:Pyr PTS, periplasmatic
   D-Mannitol [periplasm] + Phosphoenolpyruvate [cytosol] -> D-Mannitol 1-phosphate [cytosol] + Pyruvate [cytosol]

295. Sodium diffusion extracellular to periplasm
   Sodium [extracellular space] <-> Sodium [periplasm]

296. sodium transport out via proton antiport, periplasmatic
   H+ [periplasm] + Sodium [cytosol] -> H+ [cytosol] + Sodium [periplasm]

297. Nitrosochloramphenicol diffusion extracellular to periplasm
   Nitrosochloramphenicol [extracellular space] <-> Nitrosochloramphenicol [periplasm]

298. Transport of Ammonium ion, periplasmatic
   Ammonium [periplasm] <-> Ammonium [cytosol]

299. Ammonium diffusion extracellular to periplasm
   Ammonium [extracellular space] <-> Ammonium [periplasm]

300. nickel diffusion extracellular to periplasm
   nickel [extracellular space] <-> nickel [periplasm]

301. nickel transport via ABC system, periplasmatic
   ATP [cytosol] + H2O [cytosol] + nickel [periplasm] -> ADP [cytosol] + H+ [cytosol] + nickel [cytosol] + phosphate [cytosol]

302. NMN diffusion extracellular to periplasm
   NMN [extracellular space] <-> NMN [periplasm]

303. NMN permease, periplasmatic
   NMN [periplasm] -> NMN [cytosol]

304. Nitrite diffusion extracellular to periplasm
   Nitrite [extracellular space] <-> Nitrite [periplasm]

305. nitrite transport in via proton symport, irreversible, periplasmatic
   H+ [periplasm] + Nitrite [periplasm] -> H+ [cytosol] + Nitrite [cytosol]

306. nitrate transport in via nitrite antiport, periplasmatic
   Nitrite [cytosol] + Nitrate [periplasm] -> Nitrite [periplasm] + Nitrate [cytosol]

307. Nitrate diffusion extracellular to periplasm
   Nitrate [extracellular space] <-> Nitrate [periplasm]

308. nitrate transport in via proton symport, periplasmatic
   H+ [periplasm] + Nitrate [periplasm] -> H+ [cytosol] + Nitrate [cytosol]

309. Nitrazepam, Benzalin, Neozepam diffusion extracellular to periplasm
   Nitrazepam, Benzalin, Neozepam [extracellular space] <-> Nitrazepam, Benzalin, Neozepam [periplasm]

310. O2 transport in via diffusion, periplasmatic
   O2 [periplasm] -> O2 [cytosol]

311. O2 diffusion extracellular to periplasm
   O2 [extracellular space] <-> O2 [periplasm]

312. Oxaloacetate diffusion extracellular to periplasm, EC 5.3.2.2
   Oxaloacetate [extracellular space] <-> Oxaloacetate [periplasm]

313. Oxaloacetate transport in via proton symport reversible, periplasmatic
   H+ [periplasm] + Oxaloacetate [periplasm] <-> H+ [cytosol] + Oxaloacetate [cytosol]

314. octadecanoate (n-C18:0) diffusion extracellular to periplasm
   octadecanoate (n-C18:0) [extracellular space] <-> octadecanoate (n-C18:0) [periplasm]

315. Octadecanoate transport via proton symport, periplasmatic
   H+ [periplasm] + octadecanoate (n-C18:0) [periplasm] -> H+ [cytosol] + octadecanoate (n-C18:0) [cytosol]

316. Oxalate secretion by diffusion, periplasmatic
   oxalate(2-) [cytosol] -> oxalate(2-) [periplasm]

317. oxalate(2-) diffusion extracellular to periplasm
   oxalate(2-) [extracellular space] <-> oxalate(2-) [periplasm]

318. Lead diffusion extracellular to periplasm
   Lead [extracellular space] <-> Lead [periplasm]

319. Lead (Pb+2) ABC transporter, periplasmatic
   ATP [cytosol] + H2O [cytosol] + Lead [cytosol] -> ADP [cytosol] + H+ [cytosol] + Lead [periplasm] + phosphate [cytosol]

320. p-Cresol diffusion extracellular to periplasm
   p-Cresol [extracellular space] <-> p-Cresol [periplasm]

321. p-cresol transport via proton symport, periplasmatic
   H+ [periplasm] + p-Cresol [periplasm] <-> H+ [cytosol] + p-Cresol [cytosol]

322. Protoheme diffusion extracellular to periplasm
   Protoheme [extracellular space] <-> Protoheme [periplasm]

323. Heme transport via ABC system, periplasmatic
   ATP [cytosol] + H2O [cytosol] + Protoheme [periplasm] -> ADP [cytosol] + H+ [cytosol] + Protoheme [cytosol] + phosphate [cytosol]

324. L-phenylalanine diffusion extracellular to periplasm
   L-phenylalanine [extracellular space] <-> L-phenylalanine [periplasm]

325. L-phenylalanine transport via proton symport, periplasmatic
   H+ [periplasm] + L-phenylalanine [periplasm] -> H+ [cytosol] + L-phenylalanine [cytosol]

326. Transport of L-Phenylalanine  via Diffusion, periplasmatic
   L-phenylalanine [periplasm] <-> L-phenylalanine [cytosol]

327. Pimelate diffusion extracellular to periplasm
   Pimelate [extracellular space] <-> Pimelate [periplasm]

328. pimelate transport via diffusion, reversible, periplasmatic
   Pimelate [periplasm] <-> Pimelate [cytosol]

329. phosphate transport via ABC system, periplasmatic
   ATP [cytosol] + H2O [cytosol] + phosphate [periplasm] -> ADP [cytosol] + H+ [cytosol] + 2 phosphate [cytosol]

330. PIt6b irreversible, periplasmatic
   H+ [periplasm] + phosphate [periplasm] -> H+ [cytosol] + phosphate [cytosol]

331. PIt7ir, periplasmatic
   3 Sodium [periplasm] + phosphate [periplasm] -> 3 Sodium [cytosol] + phosphate [cytosol]

332. hydrogenphosphate diffusion extracellular to periplasm
   phosphate [extracellular space] <-> phosphate [periplasm]

333. (R)-Pantothenate diffusion extracellular to periplasm
   (R)-Pantothenate [extracellular space] <-> (R)-Pantothenate [periplasm]

334. Pantothenate sodium symporter, periplasmatic
   Sodium [periplasm] + (R)-Pantothenate [periplasm] -> Sodium [cytosol] + (R)-Pantothenate [cytosol]

335. Propionate transport via proton symport reversible, periplasmatic
   H+ [cytosol] + Propionate [cytosol] <-> H+ [periplasm] + Propionate [periplasm]

336. propionate diffusion extracellular to periplasm
   Propionate [extracellular space] <-> Propionate [periplasm]

337. Diphosphate export via proton symport, periplasmatic
   H+ [cytosol] + Diphosphate [cytosol] -> H+ [periplasm] + Diphosphate [periplasm]

338. Diphosphate diffusion extracellular to periplasm
   Diphosphate [extracellular space] <-> Diphosphate [periplasm]

339. Phenylpropanoate diffusion extracellular to periplasm
   Phenylpropanoate [extracellular space] <-> Phenylpropanoate [periplasm]

340. 3-phenylpropionate transport via proton symport, reversible, periplasmatic
   H+ [periplasm] + Phenylpropanoate [periplasm] <-> H+ [cytosol] + Phenylpropanoate [cytosol]

341. L-proline diffusion extracellular to periplasm
   L-proline [extracellular space] <-> L-proline [periplasm]

342. Transport of Proline via Pat4, periplasmatic
   L-proline [periplasm] <-> L-proline [cytosol]

343. L-proline transport via ABC system, periplasmatic
   ATP [cytosol] + H2O [cytosol] + L-proline [periplasm] -> ADP [cytosol] + H+ [cytosol] + phosphate [cytosol] + L-proline [cytosol]

344. L proline transport in via proton symport, periplasmatic
   H+ [periplasm] + L-proline [periplasm] -> H+ [cytosol] + L-proline [cytosol]

345. Na+/Proline-L Symporter, periplasmatic
   Sodium [periplasm] + L-proline [periplasm] -> Sodium [cytosol] + L-proline [cytosol]

346. Putrescine diffusion extracellular to periplasm
   Putrescine [extracellular space] <-> Putrescine [periplasm]

347. Putrescine-ABC transport, periplasmatic, EC 3.6.3.31
   ATP [cytosol] + H2O [cytosol] + Putrescine [periplasm] -> ADP [cytosol] + H+ [cytosol] + phosphate [cytosol] + Putrescine [cytosol]

348. putrescine transport in via proton symport, periplasmatic
   H+ [periplasm] + Putrescine [periplasm] -> H+ [cytosol] + Putrescine [cytosol]

349. pyruvate diffusion extracellular to periplasm
   Pyruvate [extracellular space] <-> Pyruvate [periplasm]

350. Riboflavin diffusion extracellular to periplasm
   Riboflavin [extracellular space] <-> Riboflavin [periplasm]

351. riboflavin transport in via proton symport reversible, periplasmatic
   H+ [periplasm] + Riboflavin [periplasm] <-> H+ [cytosol] + Riboflavin [cytosol]

352. D-ribose diffusion extracellular to periplasm
   D-ribose [extracellular space] <-> D-ribose [periplasm]

353. D-ribose transport via ABC system, periplasmatic, EC 3.6.3.17
   ATP [cytosol] + H2O [cytosol] + D-ribose [periplasm] -> ADP [cytosol] + H+ [cytosol] + phosphate [cytosol] + D-ribose [cytosol]

354. D-ribose transport out via ABC system, periplasmatic
   ATP [cytosol] + H2O [cytosol] + D-ribose [cytosol] -> ADP [cytosol] + H+ [cytosol] + phosphate [cytosol] + D-ribose [periplasm]

355. L-Rhamnose diffusion extracellular to periplasm
   L-Rhamnose [extracellular space] <-> L-Rhamnose [periplasm]

356. L-rhamnose transport via proton symport, periplasmatic
   H+ [periplasm] + L-Rhamnose [periplasm] <-> H+ [cytosol] + L-Rhamnose [cytosol]

357. Salicin diffusion extracellular to periplasm
   Salicin [extracellular space] <-> Salicin [periplasm]

358. salicin transport via PEP:Pyr PTS, periplasmatic
   Phosphoenolpyruvate [cytosol] + Salicin [periplasm] -> Pyruvate [cytosol] + Salicin 6-phosphate [cytosol]

359. D-glucitol diffusion extracellular to periplasm
   D-glucitol [extracellular space] <-> D-glucitol [periplasm]

360. D sorbitol transport via PEPPyr PTS, periplasmatic
   Phosphoenolpyruvate [cytosol] + D-glucitol [periplasm] -> Pyruvate [cytosol] + D-Sorbitol 6-phosphate [cytosol]

361. D sorbitol transport in via proton symport, periplasmatic
   H+ [periplasm] + D-glucitol [periplasm] <-> H+ [cytosol] + D-glucitol [cytosol]

362. selenite diffusion extracellular to periplasm
   selenite [extracellular space] <-> selenite [periplasm]

363. selenate diffusion extracellular to periplasm
   selenate [extracellular space] <-> selenate [periplasm]

364. D-serine diffusion extracellular to periplasm
   D-serine [extracellular space] <-> D-serine [periplasm]

365. d_Serine transport via proton symport, periplasmatic
   H+ [periplasm] + D-serine [periplasm] <-> H+ [cytosol] + D-serine [cytosol]

366. L-serine diffusion extracellular to periplasm
   L-serine [extracellular space] <-> L-serine [periplasm]

367. Major Facilitator (Mfs) Tcdb:2.A.18.8.1, periplasmatic
   H+ [periplasm] + L-serine [periplasm] -> H+ [cytosol] + L-serine [cytosol]

368. Major Facilitator (Mfs) Tcdb:2.A.1.44.1, periplasmatic
   L-serine [periplasm] <-> L-serine [cytosol]

369. Siroheme diffusion extracellular to periplasm
   Siroheme [extracellular space] <-> Siroheme [periplasm]

370. Siroheme transport via ABC system, periplasmatic
   ATP [cytosol] + H2O [cytosol] + Siroheme [periplasm] -> ADP [cytosol] + H+ [cytosol] + phosphate [cytosol] + Siroheme [cytosol]

371. sulfate diffusion extracellular to periplasm
   sulfate [extracellular space] <-> sulfate [periplasm]

372. sulfate transport via ABC system, periplasmatic, EC 3.6.3.25
   ATP [cytosol] + H2O [cytosol] + sulfate [periplasm] -> ADP [cytosol] + H+ [cytosol] + phosphate [cytosol] + sulfate [cytosol]

373. Spermidine diffusion extracellular to periplasm
   Spermidine [extracellular space] <-> Spermidine [periplasm]

374. spermidine transport via ABC system, periplasmatic, EC 3.6.3.31
   ATP [cytosol] + H2O [cytosol] + Spermidine [periplasm] -> ADP [cytosol] + H+ [cytosol] + phosphate [cytosol] + Spermidine [cytosol]

375. Sucrose diffusion extracellular to periplasm
   Sucrose [extracellular space] <-> Sucrose [periplasm]

376. sucrose transport via PEP:Pyr PTS, periplasmatic
   Phosphoenolpyruvate [cytosol] + Sucrose [periplasm] -> Pyruvate [cytosol] + Sucrose 6-phosphate [cytosol]

377. Thiamin diffusion extracellular to periplasm
   Thiamin [extracellular space] <-> Thiamin [periplasm]

378. thiamine transport via ABC system, periplasmatic
   ATP [cytosol] + H2O [cytosol] + Thiamin [periplasm] -> ADP [cytosol] + H+ [cytosol] + phosphate [cytosol] + Thiamin [cytosol]

379. L-threonine diffusion extracellular to periplasm
   L-threonine [extracellular space] <-> L-threonine [periplasm]

380. L-threonine reversible transport via proton symport, periplasmatic
   H+ [periplasm] + L-threonine [periplasm] <-> H+ [cytosol] + L-threonine [cytosol]

381. Trimethylamine N-oxide diffusion extracellular to periplasm
   Trimethylamine N-oxide [extracellular space] <-> Trimethylamine N-oxide [periplasm]

382. trimethylamine diffusion extracellular to periplasm
   trimethylamine [extracellular space] <-> trimethylamine [periplasm]

383. Trehalose diffusion extracellular to periplasm
   Trehalose [extracellular space] <-> Trehalose [periplasm]

384. trehalose transport via PEP:Pyr PTS, periplasmatic, EC 2.7.1.69
   Phosphoenolpyruvate [cytosol] + Trehalose [periplasm] -> Pyruvate [cytosol] + alpha,alpha-Trehalose 6-phosphate [cytosol]

385. L-tryptophan diffusion extracellular to periplasm
   L-tryptophan [extracellular space] <-> L-tryptophan [periplasm]

386. L-tryptophan reversible transport via proton symport, periplasmatic
   H+ [periplasm] + L-tryptophan [periplasm] <-> H+ [cytosol] + L-tryptophan [cytosol]

387. thiosulfate(2-) diffusion extracellular to periplasm
   thiosulfate(2-) [extracellular space] <-> thiosulfate(2-) [periplasm]

388. thiosulfate transport via ABC system, periplasmatic, EC 3.6.3.25
   ATP [cytosol] + H2O [cytosol] + thiosulfate(2-) [periplasm] -> ADP [cytosol] + H+ [cytosol] + phosphate [cytosol] + thiosulfate(2-) [cytosol]

389. tetradecanoate (n-C14:0) diffusion extracellular to periplasm
   tetradecanoate (n-C14:0) [extracellular space] <-> tetradecanoate (n-C14:0) [periplasm]

390. Tetradecanoate transport via proton symport, periplasmatic
   H+ [periplasm] + tetradecanoate (n-C14:0) [periplasm] -> H+ [cytosol] + tetradecanoate (n-C14:0) [cytosol]

391. L-tyrosine diffusion extracellular to periplasm
   L-tyrosine [extracellular space] <-> L-tyrosine [periplasm]

392. L-tyrosine reversible transport via proton symport, periplasmatic
   H+ [periplasm] + L-tyrosine [periplasm] <-> H+ [cytosol] + L-tyrosine [cytosol]

393. uracil diffusion extracellular to periplasm
   uracil [extracellular space] <-> uracil [periplasm]

394. uracil transport in via proton symport, periplasmatic
   H+ [periplasm] + uracil [periplasm] -> H+ [cytosol] + uracil [cytosol]

395. L-valine diffusion extracellular to periplasm
   L-valine [extracellular space] <-> L-valine [periplasm]

396. L-valine transport via ABC system, periplasmatic
   ATP [cytosol] + H2O [cytosol] + L-valine [periplasm] -> ADP [cytosol] + H+ [cytosol] + phosphate [cytosol] + L-valine [cytosol]

397. L-valine reversible transport via proton symport, periplasmatic
   H+ [periplasm] + L-valine [periplasm] <-> H+ [cytosol] + L-valine [cytosol]

398. Xanthine diffusion extracellular to periplasm
   Xanthine [extracellular space] <-> Xanthine [periplasm]

399. xanthine transport in via proton symport, periplasmatic
   H+ [periplasm] + Xanthine [periplasm] -> H+ [cytosol] + Xanthine [cytosol]

400. xanthosine diffusion extracellular to periplasm
   xanthosine [extracellular space] <-> xanthosine [periplasm]

401. Xanthosine transport via proton symport (periplasm), periplasmatic
   H+ [periplasm] + xanthosine [periplasm] <-> H+ [cytosol] + xanthosine [cytosol]

402. aldehydo-D-xylose diffusion extracellular to periplasm
   aldehydo-D-xylose [extracellular space] <-> aldehydo-D-xylose [periplasm]

403. D-xylose transport via ABC system, periplasmatic
   ATP [cytosol] + H2O [cytosol] + aldehydo-D-xylose [periplasm] -> ADP [cytosol] + H+ [cytosol] + phosphate [cytosol] + aldehydo-D-xylose [cytosol]

404. D-Xylose Reversible Transport, periplasmatic
   aldehydo-D-xylose [periplasm] <-> aldehydo-D-xylose [cytosol]

405. Zinc diffusion extracellular to periplasm
   Zinc [extracellular space] <-> Zinc [periplasm]

406. zinc transport via ABC system, periplasmatic, EC 3.6.3.5
   ATP [cytosol] + H2O [cytosol] + Zinc [periplasm] -> ADP [cytosol] + H+ [cytosol] + phosphate [cytosol] + Zinc [cytosol]